Glycerolipid metabolism in Streptococcus pyogenes A20
Subsystem of Path2Models BMID000000142500, a genome-scale metabolic model of Streptococcus pyogenes A20. It holds 11 reactions and 9 genes.
The model assigns no subsystems; reactions are grouped by the KEGG pathway of their KEGG reaction, so a group may be only a fragment of its pathway. Arrows are two-way because the pipeline did not curate directions.

- H(+) + 3-phospho-D-glycerate + ADP <=> D-glycerate + ATP in the intracellular. ATP:(R)-glycerate 3-phosphotransferase (EC 2.7.1.31), encoded by A20_1671c.
- H(+) + UDP + 3-D-Glucosyl-1,2-diacylglycerol <=> UDP-D-glucose(2-) + 1,2-diacyl-sn-glycerol in the intracellular. UDPglucose:1,2-diacylglycerol 3-D-glucosyltransferase (EC 2.4.1.157), encoded by A20_0471.
- H(+) + a 1,2-diacylglycerol-3-phosphate + ADP <=> ATP + 1,2-diacyl-sn-glycerol in the intracellular. ATP:1,2-diacylglycerol 3-phosphotransferase (EC 2.7.1.107), encoded by A20_0439.
- 1,2-diacyl-sn-glycerol + phosphate <=> a 1,2-diacylglycerol-3-phosphate + H2O in the intracellular. 1,2-diacyl-sn-glycerol 3-phosphate phosphohydrolase (EC 3.1.3.4, 3.1.3.81), encoded by A20_0439.
- a 1,2-diacylglycerol-3-phosphate + CoA <=> 1-acyl-sn-glycerol 3-phosphate + acyl-CoA in the intracellular. acyl-CoA:1-acyl-sn-glycerol-3-phosphate 2-O-acyltransferase (EC 2.3.1.51), encoded by A20_1184c.
- CoA + 1-acyl-sn-glycerol 3-phosphate <=> acyl-CoA + sn-glycerol 3-phosphate(2-) in the intracellular. acyl-CoA:sn-glycerol-3-phosphate 1-O-acyltransferase (EC 2.3.1.15), encoded by A20_0053 or A20_0752c.
- H(+) + sn-glycerol 3-phosphate(2-) + ADP <=> ATP + alditol in the intracellular. ATP:glycerol 3-phosphotransferase (EC 2.7.1.30), encoded by A20_1428c.
- H(+) + NADH(2-) + glycerone <=> NAD(+) + alditol in the intracellular. glycerol:NAD+ 2-oxidoreductase (EC 1.1.1.1, 1.1.1.14, 1.1.1.287, 1.1.1.6, 1.1.99.22), encoded by A20_1786c.
- H(+) + glycerone + NADPH <=> NADP(+) + alditol in the intracellular. glycerol:NADP+ 2-oxidoreductase (glycerone-forming) (EC 1.1.1.-, 1.1.1.156), encoded by A20_1786c.
- H2O + sn-glycerol 3-phosphate(2-) <=> alditol + phosphate in the intracellular. sn-glycerol-3-phosphate phosphohydrolase (EC 3.1.3.21), encoded by A20_1428c.
- H(+) + ADP + glycerone phosphate <=> ATP + glycerone in the intracellular. ATP:glycerone phosphotransferase (EC 2.7.1.29), encoded by A20_0476.

Genes: A20_1671c, A20_0471, A20_1184c, A20_0053, A20_0752c, A20_0476, A20_1428c, A20_1786c, A20_0439